One subsystem of filtered-Reactions.tbl (DriesClose/Validation-PaRMMoSaHN), a genome-scale metabolic model of an organism or community that the file does not name: 7 reactions and 1 gene.

reaction | equation | compartment | EC | gene rule | PMID
L-Aspartate:2-oxoglutarate aminotransferase | 2-Oxoglutarate + L-Aspartate ⇌ L-Glutamate + Oxaloacetate | cytosol | 2.6.1.1 | KMAKEL_08250 | -
L-Phenylalanine:2-oxoglutarate aminotransferase | 2-Oxoglutarate + L-Phenylalanine ⇌ L-Glutamate + Phenylpyruvate | cytosol | 2.6.1.1, 2.6.1.57, 2.6.1.27 | KMAKEL_08250 | -
L-Tyrosine:2-oxoglutarate aminotransferase | 2-Oxoglutarate + L-Tyrosine ⇌ L-Glutamate + p-hydroxyphenylpyruvate | cytosol | 2.6.1.1 | KMAKEL_08250 | -
L-Cysteine:2-oxoglutarate aminotransferase | 2-Oxoglutarate + L-Cysteine ⇌ L-Glutamate + Mercaptopyruvate | cytosol | 2.6.1.1 | KMAKEL_08250 | -
L-Cysteate:2-oxoglutarate aminotransferase | 2-Oxoglutarate + L-Cysteate ⇌ L-Glutamate + 3-Sulfopyruvate | cytosol | 2.6.1.1 | KMAKEL_08250 | -
3-Sulfino-L-alanine:2-oxoglutarate aminotransferase | 2-Oxoglutarate + 3-Sulfinoalanine ⇌ L-Glutamate + 3-Sulfinopyruvate | cytosol | 2.6.1.1 | KMAKEL_08250 | -
L-erythro-4-Hydroxyglutamate:2-oxoglutarate aminotransferase | 2-Oxoglutarate + (2S,4R)-2-amino-4-hydroxypentanedioate ⇌ L-Glutamate + (2R)-2-hydroxy-4-oxopentanedioate | cytosol | 2.6.1.1 | KMAKEL_08250 | -

Subsystem: L-aspartate degradation II